De Novo Triacylglycerol Biosynthesis TG(15:0/16:1(9Z)/18:1(11Z)) (SMP0088811, PW089830)

Organism: Rattus norvegicus
Category: Metabolic
Propagated by homology from PW018010

Steps:
1. NADH + Dihydroxyacetone phosphate + Hydrogen Ion => NAD + Glycerol 3-phosphate; catalysed by Glycerol-3-phosphate dehydrogenase [NAD(+)], cytoplasmic (Gpd1l)
2. Pentadecanoyl-CoA + Glycerol 3-phosphate => Coenzyme A + LPA(15:0/0:0); catalysed by Glycerol-3-phosphate acyltransferase 2, mitochondrial (Gpat2)
3. Transport: LPA(15:0/0:0) [Mitochondrial Outer Membrane] => LPA(15:0/0:0) [Endoplasmic Reticulum Membrane]
4. LPA(15:0/0:0) + Palmitoleyl-CoA => Coenzyme A + PA(15:0/16:1(9Z)); catalysed by 1-acylglycerol-3-phosphate O-acyltransferase 1
5. Water + PA(15:0/16:1(9Z)) => DG(15:0/16:1(9Z)/0:0) + Phosphate; catalysed by Lipin 2
6. DG(15:0/16:1(9Z)/0:0) + cis-Vaccenoyl-CoA => Coenzyme A + TG(15:0/16:1(9Z)/18:1(11Z)); catalysed by Diacylglycerol O-acyltransferase (Dgat1)

Linked pathways:
Glycolysis via Dihydroxyacetone phosphate

Proteins:
Glycerol-3-phosphate dehydrogenase [NAD(+)] (Gpd1l, D3ZAP9); Glycerol-3-phosphate acyltransferase 2, mitochondrial (Gpat2, D3ZI76); 1-acylglycerol-3-phosphate O-acyltransferase 1; Lipin 2; Diacylglycerol O-acyltransferase 1 (Dgat1, Q9ERM3)

Metabolites:
Coenzyme A; DG(15:0/16:1(9Z)/0:0); Dihydroxyacetone phosphate; Glycerol 3-phosphate; Hydrogen Ion; LPA(15:0/0:0); NAD; NADH; PA(15:0/16:1(9Z)); Palmitoleyl-CoA; Pentadecanoyl-CoA; Phosphate; TG(15:0/16:1(9Z)/18:1(11Z)); Water; cis-Vaccenoyl-CoA

Summary:
A triglyceride (TG, triacylglycerol, TAG, or triacylglyceride) is an ester derived from glycerol and three fatty acids. Triglycerides are the main constituents of body fat in humans and other animals, as well as vegetable fat. They are also present in the blood to enable the bidirectional transference of adipose fat and blood glucose from the liver, and are a major component of human skin oils (Wikipedia). De novo biosynthesis of triglycerides is also known as the phosphatidic acid pathway, and it is mainly associated with the liver and adipose tissue. All membrane-localized enzymes are coloured dark green in the image. First, dihydroxyacetone phosphate (or glycerone phosphate) from glycolysis is used by the cytosolic enzyme glycerol-3-phosphate dehydrogenase [NAD(+)] to synthesize sn-glycerol 3-phosphate. Second, the mitochondrial outer membrane enzyme glycerol-3-phosphate acyltransferase esterifies an acyl-group to the sn-1 position of sn-glycerol 3-phosphate to form 1-acyl-sn-glycerol 3-phosphate (lysophosphatidic acid or LPA). The next three steps are localized to the endoplasmic reticulum membrane. The enzyme 1-acyl-sn-glycerol-3-phosphate acyltransferase converts LPA into phosphatidic acid (1,2-diacyl-sn-glycerol 3-phosphate) by esterifying an acyl-group to the sn-2 position of the glycerol backbone. Next, magnesium-dependent phosphatidate phosphatase catalyzes the conversion of phosphatidic acid into diacylglycerol. Last, the enzyme diacylglycerol O-acyltransferase synthesizes triacylglycerol from diacylglycerol and a fatty acyl-CoA.